Pseudomonas aeruginosa PA14 (Biobuilder-ai/coculture_Bmeg_Paer): Nitrogen metabolism
Organism: Pseudomonas aeruginosa UCBPP-PA14
14 reactions and 22 genes.
The model file names no subsystems; reactions are grouped by the subsystem or pathway that their identifiers have in BiGG, VMH, KEGG or MetaCyc, so a group may be only a fragment of its pathway.

1. Agmatine deaminase (AGMDA), EC 3.5.3.12
   Agmatine + H2O => H+ + Ammonium + N-Carbamoylputrescine  (cytosol)
   Genes: PA14_03810
   Rhea 18037, 18038; KEGG R01416; MetaNetX MNXR95529

2. N-carbamoylputrescine amidohydrolase (CBPAH), EC 3.5.1.53
   2 H+ + 2 H2O + N-Carbamoylputrescine => Bicarbonate + Ammonium + Putrescine  (cytosol)
   Genes: PA14_48470 or PA14_03830
   MetaNetX MNXR96483

3. Cyanate aminohydrolase (CYNTAH), EC 4.2.1.104
   Cyanate + 3 H+ + Bicarbonate => 2 CO2 + Ammonium  (cytosol)
   Genes: PA14_37965
   Rhea 11120, 11121; KEGG R10079; MetaNetX MNXR138188

4. Allantoinase (ALLTN), EC 3.5.2.5
   Allantoin + H2O => Allantoate + H+  (cytosol)
   Genes: PA14_44830
   Rhea 30819, 30821; MetaNetX MNXR95769

5. Carbamate kinase (CBMKr), EC 2.7.2.2
   ATP + CO2 + Ammonium <=> ADP + Carbamoyl phosphate + 2 H+  (cytosol)
   Genes: PA14_68350
   Rhea 10152, 10153; KEGG R00150; MetaNetX MNXR96482

6. Carboxylic acid dissociation (H2CO3D), EC 4.2.1.1
   CO2 + H2O <=> Carbonic acid  (cytosol)
   Genes: PA14_01240
   MetaNetX MNXR138493

7. Ureidoglycolate hydrolase (UGLYCH), EC 3.5.3.19, 3.5.1.116, 4.3.2.3
   2 H+ + H2O + (-)-Ureidoglycolate => CO2 + Glyoxylate + 2 Ammonium  (cytosol)
   Genes: PA14_44860
   Rhea 19809, 19810; KEGG R00469; MetaNetX MNXR105091

8. Nitrate reductase (Ubiquinol-8) (NO3R1bpp_q8), EC 1.7.99.4
   Nitrate [periplasm] + Ubiquinol-8 [cytosol] => H2O [periplasm] + Nitrite [periplasm] + Ubiquinone-8 [cytosol]
   Genes: PA14_49210 and PA14_49220 and PA14_49230 and PA14_49250 and PA14_49260 and PA14_49270
   Rhea 29123, 29124; MetaNetX MNXR101987

9. Nitrate reductase (Ubiquinol-8) (NO3R1bpp_q9), EC 1.7.99.4
   Nitrate [periplasm] + Ubiquinol-9 [cytosol] => H2O [periplasm] + Nitrite [periplasm] + Ubiquinone-9 [cytosol]
   Genes: PA14_49210 and PA14_49220 and PA14_49230 and PA14_49250 and PA14_49260 and PA14_49270
   Rhea 29123, 29124; MetaNetX MNXR101987

10. Nitric oxide dioxygenase (NODOx), EC 1.14.12.17
   NADH + 2 Nitric oxide + 2 O2 => H+ + NAD+ + 2 Nitrate  (cytosol)
   Genes: PA14_29640
   Rhea 19469, 19470; KEGG R05724; MetaNetX MNXR101996

11. Ferredoxin-nitrate reductase (NAR_syn), EC 1.7.7.2, 1.7.99.4
   2 Ferredoxin oxided form 2Fe 2S + 2 H+ + Nitrate => 2 Ferredoxin oxided form 2Fe 2S + H2O + Nitrite  (cytosol)
   Genes: PA14_41560
   KEGG R00791; MetaNetX MNXR101913

12. Nitric oxide dioxygenase (NODOy), EC 1.14.12.17
   NADPH + 2 Nitric oxide + 2 O2 => H+ + NADP+ + 2 Nitrate  (cytosol)
   Genes: PA14_29640
   Rhea 19465, 19466; KEGG R05725; MetaNetX MNXR101997

13. Nitrous oxide reductase (nadh) (N2OR), EC 1.7.99.6, 1.7.2.4
   2 Ferrocytochrome c [cytosol] + Nitrous oxide [periplasm] => 2 Ferricytochrome c [cytosol] + H2O [periplasm] + Nitrogen [periplasm]
   Genes: PA14_20200 and PA14_20190 and PA14_20180 and PA14_20170 and PA14_20150 and PA14_06740
   MetaNetX MNXR101796

14. TYRDH, EC 1.4.3.4, 1.4.3.22, 1.4.9.2, 1.4.3.21, 1.4.99.4
   H2O + O2 + Tyramine <=> 4-Hydroxyphenylacetaldehyde + Hydrogen peroxide + Ammonium  (cytosol)
   Rhea 30593, 30594; KEGG R02382; MetaNetX MNXR104996